One subsystem of Shewanella_baltica_S32_bc27_testmultiplegenomes (TheMEMOLab/SalmonMicrobialGenomeAtlas_SMGA), a genome-scale metabolic model of Shewanella baltica: 4 reactions and 4 genes.

- D-ribulose 5-phosphate(2-) <-> D-Arabinose 5-phosphate in the cytosol. arabinose-5-phosphate isomerase (EC 5.3.1.13), encoded by Shewanella_baltica_S32_bc27__testmultiplegenomes.RAST.CDS.3764.
- L-arabinose <-> L-Ribulose in the cytosol. L-arabinose isomerase (EC 5.3.1.4, 5.3.1.5), encoded by Shewanella_baltica_S32_bc27__testmultiplegenomes.RAST.CDS.2248.
- ATP + D-ribulose 5-phosphate(2-) <-> ADP + H+ + D-Ribulose 1,5-bisphosphate in the cytosol. ATP:D-ribulose-5-phosphate 1-phosphotransferase, encoded by Shewanella_baltica_S32_bc27__testmultiplegenomes.RAST.CDS.836.
- L-Ribulose 5-phosphate <-> D-xylulose 5-phosphate(2-) in the cytosol. L-ribulose-phosphate 4-epimerase (EC 5.1.3.4), encoded by Shewanella_baltica_S32_bc27__testmultiplegenomes.RAST.CDS.2249.

Subsystem: Pentose and glucuronate interconversions